A KEGG organism pathway
Organism: Rhodococcus sp. AH-ZY2 (Prokaryotes > Bacteria > Actinomycetota > Rhodococcus)
Derived from the reference map by orthology, which does not show that the pathway is active here.

Reaction sequence 1 (genes listed for only part of it):
(1) CO2 + D-Ribulose 1,5-bisphosphate => 3-Phospho-D-glycerate. Reaction R00024. No gene is listed for this step.
(2) 3-Phospho-D-glycerate => 3-Phospho-D-glyceroyl phosphate. ATP + 3-Phospho-D-glycerate <=> ADP + 3-Phospho-D-glyceroyl phosphate (R01512, EC 2.7.2.3). Catalysed by phosphoglycerate kinase: QNA09_10780.
(3) 3-Phospho-D-glyceroyl phosphate => D-Glyceraldehyde 3-phosphate. D-Glyceraldehyde 3-phosphate + Orthophosphate + NAD+ <=> 3-Phospho-D-glyceroyl phosphate + NADH + H+ (R01061, EC 1.2.1.12, 1.2.1.59). Catalysed by glyceraldehyde 3-phosphate dehydrogenase (phosphorylating): gap (QNA09_10775); glyceraldehyde-3-phosphate dehydrogenase (NAD(P)+) (phosphorylating): QNA09_24695. Alternatively: D-Glyceraldehyde 3-phosphate + Orthophosphate + NADP+ <=> 3-Phospho-D-glyceroyl phosphate + NADPH + H+ (R01063, EC 1.2.1.59). Catalysed by glyceraldehyde-3-phosphate dehydrogenase (NAD(P)+) (phosphorylating): QNA09_24695.
(4) D-Glyceraldehyde 3-phosphate <=> Glycerone phosphate (R01015, EC 5.3.1.1). Catalysed by triosephosphate isomerase (TIM): tpiA (QNA09_10785).
(5) D-Glyceraldehyde 3-phosphate + Glycerone phosphate => D-Fructose 1,6-bisphosphate. D-Fructose 1,6-bisphosphate <=> Glycerone phosphate + D-Glyceraldehyde 3-phosphate (R01068, EC 4.1.2.13). Catalysed by fructose-bisphosphate aldolase, class II: fbaA (QNA09_18140).
(6) D-Fructose 1,6-bisphosphate => D-Fructose 6-phosphate. D-Fructose 1,6-bisphosphate + H2O <=> D-Fructose 6-phosphate + Orthophosphate (R00762, EC 3.1.3.11). Catalysed by fructose-1,6-bisphosphatase II: glpX (QNA09_05445).
(7) D-Fructose 6-phosphate + D-Glyceraldehyde 3-phosphate <=> D-Erythrose 4-phosphate + D-Xylulose 5-phosphate (R01067, EC 2.2.1.1). Catalysed by transketolase: tkt (QNA09_10840).
(8) D-Erythrose 4-phosphate + Glycerone phosphate => Sedoheptulose 1,7-bisphosphate. Sedoheptulose 1,7-bisphosphate <=> Glycerone phosphate + D-Erythrose 4-phosphate (R01829, EC 4.1.2.13). Catalysed by fructose-bisphosphate aldolase, class II: fbaA.
(9) From the product of step 7: D-Erythrose 4-phosphate + D-Fructose 6-phosphate => Sedoheptulose 7-phosphate + D-Glyceraldehyde 3-phosphate. Sedoheptulose 7-phosphate + D-Glyceraldehyde 3-phosphate <=> D-Erythrose 4-phosphate + D-Fructose 6-phosphate (R08575, EC 2.2.1.2). Catalysed by transaldolase: tal (QNA09_10835).
(10) From the product of step 8: Sedoheptulose 1,7-bisphosphate => Sedoheptulose 7-phosphate. Reaction R01845. No gene is listed for this step.
(11) Sedoheptulose 7-phosphate + D-Glyceraldehyde 3-phosphate <=> D-Ribose 5-phosphate + D-Xylulose 5-phosphate (R01641, EC 2.2.1.1). Catalysed by transketolase: tkt.
(12) D-Ribose 5-phosphate <=> D-Ribulose 5-phosphate (R01056, EC 5.3.1.6). Catalysed by ribose 5-phosphate isomerase B: QNA09_08390.
(13) From the product of step 11: D-Xylulose 5-phosphate => D-Ribulose 5-phosphate. D-Ribulose 5-phosphate <=> D-Xylulose 5-phosphate (R01529, EC 5.1.3.1). Catalysed by ribulose-phosphate 3-epimerase: rpe (QNA09_04280), rpe (QNA09_10725).
(14) D-Ribulose 5-phosphate => D-Ribulose 1,5-bisphosphate. Reaction R01523. No gene is listed for this step.

Further reactions:
Phosphoenolpyruvate => Oxaloacetate. Orthophosphate + Oxaloacetate <=> H2O + Phosphoenolpyruvate + CO2 (R00345, EC 4.1.1.31). Catalysed by phosphoenolpyruvate carboxylase: ppc (QNA09_10795).

The pathway described above: Carbon fixation in photosynthetic organisms - Rhodococcus sp. AH-ZY2
KEGG pathway rhoy00710
Class: Metabolism > Energy metabolism
